Cardiolipin Biosynthesis CL(20:2(11Z,14Z)/18:4(6Z,9Z,12Z,15Z)/18:0/22:5(4Z,7Z,10Z,13Z,16Z)) (SMP0243938)

Organism: Homo sapiens
Category: Metabolite Pathway / Metabolic

Summary:
Cardiolipin (CL) is an important component of the inner mitochondrial membrane where it constitutes about 20% of the total lipid composition. It is essential for the optimal function of numerous enzymes that are involved in mitochondrial energy metabolism (Wikipedia). Cardiolipin biosynthesis occurs mainly in the mitochondria, but there also exists an alternative synthesis route for CDP-diacylglycerol that takes place in the endoplasmic reticulum. This second route may supplement this pathway. All membrane-localized enzymes are coloured dark green in the image. First, dihydroxyacetone phosphate (or glycerone phosphate) from glycolysis is used by the cytosolic enzyme glycerol-3-phosphate dehydrogenase [NAD(+)] to synthesize sn-glycerol 3-phosphate. Second, the mitochondrial outer membrane enzyme glycerol-3-phosphate acyltransferase esterifies an acyl-group to the sn-1 position of sn-glycerol 3-phosphate to form 1-acyl-sn-glycerol 3-phosphate (lysophosphatidic acid or LPA). Third, the enzyme 1-acyl-sn-glycerol-3-phosphate acyltransferase converts LPA into phosphatidic acid (PA or 1,2-diacyl-sn-glycerol 3-phosphate) by esterifying an acyl-group to the sn-2 position of the glycerol backbone. PA is then transferred to the inner mitochondrial membrane to continue cardiolipin synthesis. Fourth, magnesium-dependent phosphatidate cytidylyltransferase catalyzes the conversion of PA into CDP-diacylglycerol. Fifth, CDP-diacylglycerol--glycerol-3-phosphate 3-phosphatidyltransferase synthesizes phosphatidylglycerophosphate (PGP). Sixth, phosphatidylglycerophosphatase and protein-tyrosine phosphatase dephosphorylates PGP to form phosphatidylglycerol (PG). Last, cardiolipin synthase catalyzes the synthesis of cardiolipin by transferring a phosphatidyl group from a second CDP-diacylglycerol to PG. It requires a divalent metal cation cofactor.

Proteins:
Glycerol-3-phosphate dehydrogenase [NAD(+)], cytoplasmic (GPD1, P21695); 1-Acyl-sn-glycerol-3-phosphate acyltransferase epsilon (AGPAT5, Q9NUQ2); Phosphatidate cytidylyltransferase 2 (CDS2, O95674); CDP-diacylglycerol--glycerol-3-phosphate 3-phosphatidyltransferase, mitochondrial (PGS1, Q32NB8); Phosphatidylglycerophosphatase and protein-tyrosine phosphatase 1 (PTPMT1, Q8WUK0); Cardiolipin synthase (CRLS1, Q9UJA2); Glycerol-3-phosphate acyltransferase

Genes in the diagram:
GPAM

Metabolites:
CDP-DG(18:0/22:5(4Z,7Z,10Z,13Z,16Z)); Coenzyme A; Cytidine monophosphate; Cytidine triphosphate; Dihydroxyacetone phosphate; Eicosadienoyl-CoA; Glycerol 3-phosphate; Hydrogen Ion; LysoPA(20:2(11Z,14Z)/0:0); NAD; NADH; PA(20:2(11Z,14Z)/18:4(6Z,9Z,12Z,15Z)); PG(16:0/16:0); Phosphate; Pyrophosphate; Stearidonoyl-CoA; Water

Reactions among these elements:
1. Dihydroxyacetone phosphate + NADH => Glycerol 3-phosphate + NAD; catalysed by Glycerol-3-phosphate dehydrogenase [NAD(+)], cytoplasmic (GPD1)
2. Eicosadienoyl-CoA + Glycerol 3-phosphate => Coenzyme A + LysoPA(20:2(11Z,14Z)/0:0); catalysed by Glycerol-3-phosphate acyltransferase (GPAM)

References:
PMID 16678169, PMID 21173190, PMID 22409430, PMID 16460752, PMID 24549054, PMID 7772607, PMID 14702039, PMID 17974005